Lactobacillus concavus DSM 17758 (Tjmoutinho/Lactobacillus): Fructose and mannose metabolism
Organism: Lapidilactobacillus concavus DSM 17758
6 reactions and 9 genes.
The model file names no subsystems; reactions are grouped by the subsystem or pathway that their identifiers have in BiGG, VMH, KEGG or MetaCyc, so a group may be only a fragment of its pathway.

1. ATP:6-deoxy-L-galactose 1-phosphotransferase, EC 2.7.1.52
   ATP + L-Fucose <=> ADP + H+ + L-Fucose 1-phosphate  (cytosol)
   Genes: 1423735_._3_._peg_._34

2. ATP:D-fructose 1-phosphotransferase, EC 2.7.1.3
   ATP + D-Fructose <=> ADP + H+ + D-fructose-1-phosphate  (cytosol)
   Genes: 1423735_._3_._peg_._1740

3. ATP:D-fructose-1-phosphate 6-phosphotransferase, EC 2.7.1.56
   ATP + D-fructose-1-phosphate <=> ADP + H+ + D-fructose-1,6-bisphosphate  (cytosol)
   Genes: 1423735_._3_._peg_._34 or (1423735_._3_._peg_._1586 or 1423735_._3_._peg_._707 or 1423735_._3_._peg_._708)

4. D-Fructose 1-phosphate D-glyceraldehyde-3-phosphate-lyase, EC 4.1.2.13
   D-fructose-1-phosphate <=> Glycerone-phosphate + D-Glyceraldehyde  (cytosol)
   Genes: 1423735_._3_._peg_._1247

5. L-Rhamnulose-1-phosphate lactaldehyde-lyase, EC 4.1.2.19
   L-Rhamnulose 1-phosphate <=> Glycerone-phosphate + L-Lactaldehyde  (cytosol)
   Genes: 1423735_._3_._peg_._1591 or 1423735_._3_._peg_._1717

6. D-Mannose 6-phosphate 1,6-phosphomutase, EC 5.4.2.8
   D-mannose-6-phosphate <=> D-Mannose1-phosphate  (cytosol)
   Genes: 1423735_._3_._peg_._586

Genes: 1423735_._3_._peg_._34, 1423735_._3_._peg_._1586, 1423735_._3_._peg_._707, 1423735_._3_._peg_._708, 1423735_._3_._peg_._1740, 1423735_._3_._peg_._1247, 1423735_._3_._peg_._1591, 1423735_._3_._peg_._1717, 1423735_._3_._peg_._586